AGORA 1.03 Leuconostoc argentinum KCTC 3773: Fructose and mannose metabolism
Organism: Leuconostoc argentinum KCTC 3773
11 reactions and 14 genes.

1. Fucokinase (FK), EC 2.7.1.52
   ATP + L-fucose → ADP + L-Fucose 1-phosphate + H+  (cytosol)
   Genes: g.28083.CDS.1744

2. Hexokinase (D-Mannose:ATP) (HEX4), EC 2.7.1.1, 2.7.1.7
   ATP + D-Mannose → ADP + H+ + D-Mannose 6-phosphate  (cytosol)

3. Mannose-6-Phosphate Isomerase (MAN6PI), EC 5.3.1.8
   D-Mannose 6-phosphate ⇌ D-Fructose 6-phosphate  (cytosol)
   Genes: g.28083.CDS.1268 or g.28083.CDS.195

4. D-Fructose-6-phosphate D-erythrose-4-phosphate-lyase (F6PE4PL)
   D-Fructose 6-phosphate + phosphate → Acetyl phosphate + D-Erythrose 4-phosphate + H2O  (cytosol)
   Genes: g.28083.CDS.531

5. UTP:D-Fructose-6-Phosphate 1-Phosphotransferase (r0191)
   D-Fructose 6-phosphate + UTP → D-Fructose 1,6-bisphosphate + H+ + UDP  (cytosol)
   Genes: g.28083.CDS.1144 or g.28083.CDS.1673

6. Rhamnulose-1-phosphate aldolase (RMPA), EC 4.1.2.19
   L-Rhamnulose 1-phosphate ⇌ Dihydroxyacetone phosphate + (S)-lactaldehyde  (cytosol)
   Genes: g.28083.CDS.531

7. D-Fructose 1-Phosphate D-Glyceraldehyde-3-Phosphate-Lyase (FBA2), EC 4.1.2.13
   D-Fructose 1-phosphate ⇌ Dihydroxyacetone phosphate + D-Glyceraldehyde  (cytosol)
   Genes: g.28083.CDS.530 or g.28083.CDS.552

8. D-Sorbitol Dehydrogenase (D-Fructose Producing) (SBTD_D2), EC 1.1.1.14, 1.1.1.15
   NAD+ + D-glucitol → D-Fructose + H+ + NADH  (cytosol)
   Genes: g.28083.CDS.1515

9. Hexokinase (D-Fructose:ATP) (HEX7), EC 2.7.1.1, 2.7.1.4
   ATP + D-Fructose → ADP + D-Fructose 6-phosphate + H+  (cytosol)
   Genes: g.28083.CDS.954 or g.28083.CDS.1436

10. Ketohexokinase (KHK), EC 2.7.1.3
   ATP + D-Fructose → ADP + D-Fructose 1-phosphate + H+  (cytosol)
   Genes: g.28083.CDS.1456

11. xylose isomerase (XYLI2), EC 5.3.1.5
   D-glucose ⇌ D-Fructose  (cytosol)
   Genes: g.28083.CDS.649 or g.28083.CDS.759